MGYG000316425.gff (ParkinsonLab/ChickenGIT_modeling), a genome-scale metabolic model of an organism or community that the file does not name: subsystems with one or two reactions (part 1 of 2)
The model file names no subsystems; reactions are grouped by the subsystem or pathway that their identifiers have in BiGG, VMH, KEGG or MetaCyc, so a group may be only a fragment of its pathway.

PWY2B4Q-9
- H2O + ATP -> ADP + Phosphate + H+ in the cytosol. ATP phosphohydrolase (protein-secreting) (EC 7.6.2.2, 3.6.3.44), encoded by MGYG000316425_2_9835_11583.

arsenate detoxification III (mycothiol)
- H2O + ATP -> ADP + Phosphate + H+ in the cytosol. ATP phosphohydrolase (protein-secreting) (EC 7.6.2.2, 3.6.3.44), encoded by MGYG000316425_2_9835_11583.
- H2O [cytosol] + ATP [cytosol] + fe3 [extracellular space] -> ADP [cytosol] + Phosphate [cytosol] + H+ [cytosol] + fe3 [cytosol]. ATP phosphohydrolase (ferric-ion-transporting) (EC 3.6.3.30, 7.2.2.e), encoded by MGYG000316425_29_2098_74 or MGYG000316425_2_9847_11607.

pyrimidine deoxyribonucleotides de novo biosynthesis III
- H2O + ATP -> ADP + Phosphate + H+ in the cytosol. ATP phosphohydrolase (protein-secreting) (EC 7.6.2.2, 3.6.3.44), encoded by MGYG000316425_2_9835_11583.

oleandomycin activation/inactivation
- H2O + ATP -> ADP + Phosphate + H+ in the cytosol. ATP phosphohydrolase (protein-secreting) (EC 7.6.2.2, 3.6.3.44), encoded by MGYG000316425_2_9835_11583.
- H2O [cytosol] + ATP [cytosol] + Puromycin [cytosol] -> ADP [cytosol] + Phosphate [cytosol] + H+ [cytosol] + Puromycin [extracellular space]. xenobiotic-transporting ATPase (EC 7.6.2.2, 3.6.3.44), encoded by MGYG000316425_2_9835_11583.

UTP and CTP dephosphorylation II
- H2O + ATP -> ADP + Phosphate + H+ in the cytosol. ATP phosphohydrolase (protein-secreting) (EC 7.6.2.2, 3.6.3.44), encoded by MGYG000316425_2_9835_11583.

pyrimidine deoxyribonucleotides de novo biosynthesis I
- H2O + ATP -> ADP + Phosphate + H+ in the cytosol. ATP phosphohydrolase (protein-secreting) (EC 7.6.2.2, 3.6.3.44), encoded by MGYG000316425_2_9835_11583.

UTP and CTP dephosphorylation I
- H2O + ATP -> ADP + Phosphate + H+ in the cytosol. ATP phosphohydrolase (protein-secreting) (EC 7.6.2.2, 3.6.3.44), encoded by MGYG000316425_2_9835_11583.

pyrimidine deoxyribonucleotides biosynthesis from CTP
- H2O + ATP -> ADP + Phosphate + H+ in the cytosol. ATP phosphohydrolase (protein-secreting) (EC 7.6.2.2, 3.6.3.44), encoded by MGYG000316425_2_9835_11583.

poly(ribitol phosphate) wall teichoic acid biosynthesis I (B. subtilis)
- H2O + ATP -> ADP + Phosphate + H+ in the cytosol. ATP phosphohydrolase (protein-secreting) (EC 7.6.2.2, 3.6.3.44), encoded by MGYG000316425_2_9835_11583.
- UDP-N-acetyl-D-mannosamine + Undecaprenyl diphospho N-acetyl-glucosamine <-> UDP + N-Acetyl-beta-D-mannosaminyl-1,4-N-acetyl-D- glucosaminyldiphosphoundecaprenol in the cytosol. UDP-N-acetyl-D-mannosamine:N-acetyl-beta-D-glucosaminyldiphosphoundecaprenol beta-1,4-N-acetylmannosaminyltransferase (EC 2.4.1.187), no gene assigned.

poly(ribitol phosphate) wall teichoic acid biosynthesis II (S. aureus)
- H2O + ATP -> ADP + Phosphate + H+ in the cytosol. ATP phosphohydrolase (protein-secreting) (EC 7.6.2.2, 3.6.3.44), encoded by MGYG000316425_2_9835_11583.

poly(3-O-beta-D-glucopyranosyl-N-acetylgalactosamine 1-phosphate) wall teichoic acid biosynthesis
- H2O + ATP -> ADP + Phosphate + H+ in the cytosol. ATP phosphohydrolase (protein-secreting) (EC 7.6.2.2, 3.6.3.44), encoded by MGYG000316425_2_9835_11583.

ATP biosynthesis
- H2O + ATP -> ADP + Phosphate + H+ in the cytosol. ATP phosphohydrolase (protein-secreting) (EC 7.6.2.2, 3.6.3.44), encoded by MGYG000316425_2_9835_11583.
- ADP [cytosol] + Phosphate [cytosol] + 4 H+ [extracellular space] -> H2O [cytosol] + ATP [cytosol] + 3 H+ [cytosol]. F(1)-ATPase (EC 7.1.2.2, 3.6.3.14), no gene assigned.

arsenate detoxification II
- H2O + ATP -> ADP + Phosphate + H+ in the cytosol. ATP phosphohydrolase (protein-secreting) (EC 7.6.2.2, 3.6.3.44), encoded by MGYG000316425_2_9835_11583.
- H2O [cytosol] + ATP [cytosol] + fe3 [extracellular space] -> ADP [cytosol] + Phosphate [cytosol] + H+ [cytosol] + fe3 [cytosol]. ATP phosphohydrolase (ferric-ion-transporting) (EC 3.6.3.30, 7.2.2.e), encoded by MGYG000316425_29_2098_74 or MGYG000316425_2_9847_11607.

molybdenum cofactor biosynthesis
- H2O + ATP -> ADP + Phosphate + H+ in the cytosol. ATP phosphohydrolase (protein-secreting) (EC 7.6.2.2, 3.6.3.44), encoded by MGYG000316425_2_9835_11583.
- H2O [cytosol] + ATP [cytosol] + Mn2+ [extracellular space] -> ADP [cytosol] + Phosphate [cytosol] + H+ [cytosol] + Mn2+ [cytosol]. ABC-type manganese permease complex (EC 3.6.3.35, 3.A.1.15.-, 7.2.2.c), encoded by MGYG000316425_20_15798_13189.

roxarsone degradation I
- H2O + ATP -> ADP + Phosphate + H+ in the cytosol. ATP phosphohydrolase (protein-secreting) (EC 7.6.2.2, 3.6.3.44), encoded by MGYG000316425_2_9835_11583.
- H2O [cytosol] + ATP [cytosol] + fe3 [extracellular space] -> ADP [cytosol] + Phosphate [cytosol] + H+ [cytosol] + fe3 [cytosol]. ATP phosphohydrolase (ferric-ion-transporting) (EC 3.6.3.30, 7.2.2.e), encoded by MGYG000316425_29_2098_74 or MGYG000316425_2_9847_11607.

PWY-8421
- H2O + ATP -> ADP + Phosphate + H+ in the cytosol. ATP phosphohydrolase (protein-secreting) (EC 7.6.2.2, 3.6.3.44), encoded by MGYG000316425_2_9835_11583.

PWY-8422
- H2O + ATP -> ADP + Phosphate + H+ in the cytosol. ATP phosphohydrolase (protein-secreting) (EC 7.6.2.2, 3.6.3.44), encoded by MGYG000316425_2_9835_11583.

PWY-8423
- H2O + ATP -> ADP + Phosphate + H+ in the cytosol. ATP phosphohydrolase (protein-secreting) (EC 7.6.2.2, 3.6.3.44), encoded by MGYG000316425_2_9835_11583.

poly(glycerol phosphate) wall teichoic acid biosynthesis
- H2O + ATP -> ADP + Phosphate + H+ in the cytosol. ATP phosphohydrolase (protein-secreting) (EC 7.6.2.2, 3.6.3.44), encoded by MGYG000316425_2_9835_11583.

PI-ABC-TRANS
- H2O + ATP -> ADP + Phosphate + H+ in the cytosol. ATP phosphohydrolase (protein-secreting) (EC 7.6.2.2, 3.6.3.44), encoded by MGYG000316425_2_9835_11583.
- H2O [cytosol] + ATP [cytosol] + Phosphate [extracellular space] -> ADP [cytosol] + 2 Phosphate [cytosol] + H+ [cytosol]. phosphate-transporting ATPase (EC 3.6.3.27, 3.A.1.7.-, 7.3.2.1), encoded by MGYG000316425_5_33848_34825.

EXC-STARCH-N27
- H2O + ATP -> ADP + Phosphate + H+ in the cytosol. ATP phosphohydrolase (protein-secreting) (EC 7.6.2.2, 3.6.3.44), encoded by MGYG000316425_2_9835_11583.

NA-F0F1ATPSYN
- H2O + ATP -> ADP + Phosphate + H+ in the cytosol. ATP phosphohydrolase (protein-secreting) (EC 7.6.2.2, 3.6.3.44), encoded by MGYG000316425_2_9835_11583.

adenosine ribonucleotides de novo biosynthesis
- ATP + H+ + AMP <-> 2 ADP in the cytosol. ATP:AMP phosphotransferase (EC 2.7.4.3), encoded by MGYG000316425_6_42729_42121.
- ATP + H+ + dAMP <-> ADP + dADP in the cytosol. ATP:dAMP phosphotransferase (EC 2.7.4.3), encoded by MGYG000316425_6_42729_42121.

L-methionine degradation I (to L-homocysteine)
- H2O + ATP + L-Methionine -> Phosphate + H+ + PPi + S-Adenosyl-L-methionine in the cytosol. ATP:L-methionine S-adenosyltransferase (EC 2.5.1.6, 2.4.2.13), encoded by MGYG000316425_1_104421_105506.
- H2O + ATP + Selenomethionine -> Phosphate + H+ + PPi + Se-Adenosylselenomethionine in the cytosol. ATP:L-selenomethione S-adenosyltransferase (EC 2.5.1.6, 2.4.2.13), encoded by MGYG000316425_1_104421_105506.

S-adenosyl-L-methionine cycle II
- H2O + ATP + L-Methionine -> Phosphate + H+ + PPi + S-Adenosyl-L-methionine in the cytosol. ATP:L-methionine S-adenosyltransferase (EC 2.5.1.6, 2.4.2.13), encoded by MGYG000316425_1_104421_105506.
- H2O + ATP + Selenomethionine -> Phosphate + H+ + PPi + Se-Adenosylselenomethionine in the cytosol. ATP:L-selenomethione S-adenosyltransferase (EC 2.5.1.6, 2.4.2.13), encoded by MGYG000316425_1_104421_105506.

S-adenosyl-L-methionine salvage I
- H2O + ATP + L-Methionine -> Phosphate + H+ + PPi + S-Adenosyl-L-methionine in the cytosol. ATP:L-methionine S-adenosyltransferase (EC 2.5.1.6, 2.4.2.13), encoded by MGYG000316425_1_104421_105506.
- H2O + ATP + Selenomethionine -> Phosphate + H+ + PPi + Se-Adenosylselenomethionine in the cytosol. ATP:L-selenomethione S-adenosyltransferase (EC 2.5.1.6, 2.4.2.13), encoded by MGYG000316425_1_104421_105506.

S-adenosyl-L-methionine biosynthesis
- H2O + ATP + L-Methionine -> Phosphate + H+ + PPi + S-Adenosyl-L-methionine in the cytosol. ATP:L-methionine S-adenosyltransferase (EC 2.5.1.6, 2.4.2.13), encoded by MGYG000316425_1_104421_105506.
- H2O + ATP + Selenomethionine -> Phosphate + H+ + PPi + Se-Adenosylselenomethionine in the cytosol. ATP:L-selenomethione S-adenosyltransferase (EC 2.5.1.6, 2.4.2.13), encoded by MGYG000316425_1_104421_105506.

PWY-6151-GS
- H2O + ATP + L-Methionine -> Phosphate + H+ + PPi + S-Adenosyl-L-methionine in the cytosol. ATP:L-methionine S-adenosyltransferase (EC 2.5.1.6, 2.4.2.13), encoded by MGYG000316425_1_104421_105506.
- H2O + ATP + Selenomethionine -> Phosphate + H+ + PPi + Se-Adenosylselenomethionine in the cytosol. ATP:L-selenomethione S-adenosyltransferase (EC 2.5.1.6, 2.4.2.13), encoded by MGYG000316425_1_104421_105506.

L-lysine fermentation to acetate and butanoate
- Phosphate + Acetyl-CoA <-> CoA + Acetylphosphate in the cytosol. acetyl-CoA:phosphate acetyltransferase (EC 2.3.1.8), encoded by MGYG000316425_4_36862_37824.
- ATP + Acetate <-> ADP + Acetylphosphate in the cytosol. ATP:acetate phosphotransferase (EC 2.7.2.1), encoded by MGYG000316425_4_37842_39035.

gallate degradation III (anaerobic)
- Phosphate + Acetyl-CoA <-> CoA + Acetylphosphate in the cytosol. acetyl-CoA:phosphate acetyltransferase (EC 2.3.1.8), encoded by MGYG000316425_4_36862_37824.
- ATP + Acetate <-> ADP + Acetylphosphate in the cytosol. ATP:acetate phosphotransferase (EC 2.7.2.1), encoded by MGYG000316425_4_37842_39035.

acetate and ATP formation from acetyl-CoA I
- Phosphate + Acetyl-CoA <-> CoA + Acetylphosphate in the cytosol. acetyl-CoA:phosphate acetyltransferase (EC 2.3.1.8), encoded by MGYG000316425_4_36862_37824.
- ATP + Acetate <-> ADP + Acetylphosphate in the cytosol. ATP:acetate phosphotransferase (EC 2.7.2.1), encoded by MGYG000316425_4_37842_39035.

sulfoacetaldehyde degradation I
- Phosphate + Acetyl-CoA <-> CoA + Acetylphosphate in the cytosol. acetyl-CoA:phosphate acetyltransferase (EC 2.3.1.8), encoded by MGYG000316425_4_36862_37824.

pyruvate fermentation to acetate II
- Phosphate + Acetyl-CoA <-> CoA + Acetylphosphate in the cytosol. acetyl-CoA:phosphate acetyltransferase (EC 2.3.1.8), encoded by MGYG000316425_4_36862_37824.
- ATP + Acetate <-> ADP + Acetylphosphate in the cytosol. ATP:acetate phosphotransferase (EC 2.7.2.1), encoded by MGYG000316425_4_37842_39035.

sulfolactate degradation II
- Phosphate + Acetyl-CoA <-> CoA + Acetylphosphate in the cytosol. acetyl-CoA:phosphate acetyltransferase (EC 2.3.1.8), encoded by MGYG000316425_4_36862_37824.

oxalate degradation IV
- 2 H+ + O2 + Oxalate -> 2 CO2 + H2O2 in the cytosol. oxalate:oxygen oxidoreductase (EC 1.2.3.4), encoded by MGYG000316425_7_47411_45678.

purine nucleobases degradation I (anaerobic)
- ATP + Acetate <-> ADP + Acetylphosphate in the cytosol. ATP:acetate phosphotransferase (EC 2.7.2.1), encoded by MGYG000316425_4_37842_39035.
- Phosphate + H+ + Glycine + trdrd -> H2O + Acetylphosphate + NH3 + trdox in the cytosol. acetyl-phosphate ammonia:thioredoxin disulfide oxidoreductase(glycine-forming) (EC 1.21.4.2), no gene assigned.

glycine degradation (Stickland reaction)
- ATP + Acetate <-> ADP + Acetylphosphate in the cytosol. ATP:acetate phosphotransferase (EC 2.7.2.1), encoded by MGYG000316425_4_37842_39035.

glycine biosynthesis III
- L-Alanine + Glyoxalate -> Pyruvate + Glycine in the cytosol. L-Alanine:glyoxylate aminotransferase (EC 2.6.1.44), encoded by MGYG000316425_5_46829_47860 or MGYG000316425_8_30928_29774.

mycolyl-arabinogalactan-peptidoglycan complex biosynthesis
- UDP-galactose <-> UDP-D-galacto-1,4-furanose in the cytosol. UDP-D-galactopyranose furanomutase (EC 5.4.99.9), encoded by MGYG000316425_10_47533_46436.

peptidoglycan recycling I
- UDP-N-acetylglucosamine + Phosphoenolpyruvate -> Phosphate + UDP-N-acetylglucosamine enolpyruvate in the cytosol. Phosphoenolpyruvate:UDP-N-acetyl-D-glucosamine 1-carboxyvinyl-transferase (EC 2.5.1.7), encoded by MGYG000316425_3_92883_94130.
- D-Glucosamine1-phosphate <-> D-Glucosamine phosphate in the cytosol. D-Glucosamine 1-phosphate 1,6-phosphomutase (EC 5.4.2.10), encoded by MGYG000316425_8_9605_10831.

L-threonine degradation I
- Phosphate + Propionyl-CoA <-> CoA + Propionyl phosphate in the cytosol. propanoyl-CoA:phosphate propanoyltransferase (EC 2.3.1.222), encoded by MGYG000316425_4_36886_37836.
- ATP + H+ + Isobutyrate <-> ADP + 2-Methylpropionyl phosphate in the cytosol. ATP:branched-chain-fatty-acid 1-phosphotransferase (EC 2.7.2.7, 2.7.2.1, 2.7.2.15, 2.7.2.14), encoded by MGYG000316425_4_37842_39038.

reductive acetyl coenzyme A pathway I (homoacetogenic bacteria)
- ATP + Formate + Tetrahydrofolate -> ADP + Phosphate + 10-Formyltetrahydrofolate in the cytosol. Formate:tetrahydrofolate ligase (ADP-forming) (EC 6.3.4.3), encoded by MGYG000316425_3_18911_17316.

formate assimilation into 5,10-methylenetetrahydrofolate
- ATP + Formate + Tetrahydrofolate -> ADP + Phosphate + 10-Formyltetrahydrofolate in the cytosol. Formate:tetrahydrofolate ligase (ADP-forming) (EC 6.3.4.3), encoded by MGYG000316425_3_18911_17316.

folate polyglutamylation
- ATP + Formate + Tetrahydrofolate -> ADP + Phosphate + 10-Formyltetrahydrofolate in the cytosol. Formate:tetrahydrofolate ligase (ADP-forming) (EC 6.3.4.3), encoded by MGYG000316425_3_18911_17316.

folate transformations I
- ATP + Formate + Tetrahydrofolate -> ADP + Phosphate + 10-Formyltetrahydrofolate in the cytosol. Formate:tetrahydrofolate ligase (ADP-forming) (EC 6.3.4.3), encoded by MGYG000316425_3_18911_17316.

LWP-GS
- ATP + Formate + Tetrahydrofolate -> ADP + Phosphate + 10-Formyltetrahydrofolate in the cytosol. Formate:tetrahydrofolate ligase (ADP-forming) (EC 6.3.4.3), encoded by MGYG000316425_3_18911_17316.

methylglyoxal degradation III
- NAD + Glycerol <-> H+ + NADH + D-Glyceraldehyde in the cytosol. Glycerol:NAD+ oxidoreductase (EC 1.1.1.1), encoded by MGYG000316425_5_1666_2697.

pyrimidine ribonucleosides salvage II
- H2O + Uridine <-> Uracil + D-Ribose in the cytosol. Uridine ribohydrolase (EC 3.2.2.3), encoded by MGYG000316425_7_47411_45678.
- H2O + Uridine <-> Uracil + beta-D-Ribofuranose in the cytosol. Uridine ribohydrolase (EC 3.2.2.3), encoded by MGYG000316425_7_47411_45678.

pyrimidine ribonucleosides salvage III
- H2O + Uridine <-> Uracil + D-Ribose in the cytosol. Uridine ribohydrolase (EC 3.2.2.3), encoded by MGYG000316425_7_47411_45678.
- H2O + Uridine <-> Uracil + beta-D-Ribofuranose in the cytosol. Uridine ribohydrolase (EC 3.2.2.3), encoded by MGYG000316425_7_47411_45678.

UMP biosynthesis I
- L-Aspartate + Carbamoylphosphate <-> Phosphate + H+ + N-Carbamoyl-L-aspartate in the cytosol. Carbamoyl-phosphate:L-aspartate carbamoyltransferase (EC 2.1.3.2), encoded by MGYG000316425_18_16988_17875.

UMP biosynthesis II
- L-Aspartate + Carbamoylphosphate <-> Phosphate + H+ + N-Carbamoyl-L-aspartate in the cytosol. Carbamoyl-phosphate:L-aspartate carbamoyltransferase (EC 2.1.3.2), encoded by MGYG000316425_18_16988_17875.

UMP biosynthesis III
- L-Aspartate + Carbamoylphosphate <-> Phosphate + H+ + N-Carbamoyl-L-aspartate in the cytosol. Carbamoyl-phosphate:L-aspartate carbamoyltransferase (EC 2.1.3.2), encoded by MGYG000316425_18_16988_17875.

aminopropanol phosphate biosynthesis II
- NAD + L-Threonine -> H+ + L-2-Amino-acetoacetate + NADH in the cytosol. L-Threonine:NAD+ oxidoreductase (EC 1.1.1.103), encoded by MGYG000316425_5_1666_2697.

formaldehyde assimilation I (serine pathway)
- 2-Phospho-D-glycerate <-> 3-Phosphoglycerate in the cytosol. 2-Phospho-D-glycerate 2,3-phosphomutase (EC 5.4.2.12), encoded by MGYG000316425_6_23467_24948.

Entner-Doudoroff pathway III (semi-phosphorylative)
- 2-Phospho-D-glycerate <-> 3-Phosphoglycerate in the cytosol. 2-Phospho-D-glycerate 2,3-phosphomutase (EC 5.4.2.12), encoded by MGYG000316425_6_23467_24948.

photorespiration II
- 2-Phospho-D-glycerate <-> 3-Phosphoglycerate in the cytosol. 2-Phospho-D-glycerate 2,3-phosphomutase (EC 5.4.2.12), encoded by MGYG000316425_6_23467_24948.

purine deoxyribonucleosides salvage
- ATP + H+ + dAMP <-> ADP + dADP in the cytosol. ATP:dAMP phosphotransferase (EC 2.7.4.3), encoded by MGYG000316425_6_42729_42121.

NAD salvage pathway I (PNC VI cycle)
- PRPP + Niacin -> PPi + Nicotinate ribonucleotide in the cytosol. Nicotinate D-ribonucleotide:diphosphate phosphoribosyltransferase (EC 6.3.4.21, 2.4.2.11), encoded by MGYG000316425_18_13712_15058.
- H2O + ATP + PRPP + Niacin -> ADP + Phosphate + H+ + PPi + Nicotinate ribonucleotide in the cytosol. nicotinic acid mononucleotide pyrophosphorylase (EC 6.3.4.21, 2.4.2.11), encoded by MGYG000316425_18_13712_15058.

pyridoxal 5'-phosphate biosynthesis I
- H2O + NAD + D-Erythrose4-phosphate <-> 2 H+ + NADH + 4-Phosphoerythronate in the cytosol. D-erythrose 4-phosphate:NAD+ oxidoreductase (EC 1.2.1.72), encoded by MGYG000316425_5_33842_34843.

chitin derivatives degradation
- N-Acetyl-D-glucosamine 6-phosphate <-> N-Acetyl-D-glucosamine1-phosphate in the cytosol. N-Acetyl-D-glucosamine 1-phosphate 1,6-phosphomutase (EC 5.4.2.3, 2.7.5.2), encoded by MGYG000316425_8_9605_10831.

glycerol degradation III
- H+ + NADH + Propanal <-> NAD + Optal in the cytosol. Propane-1,3-diol:NAD+ 1-oxidoreductase (EC 1.1.1.1), encoded by MGYG000316425_5_1666_2697.

m-cresol degradation
- NAD + 2-phenylethanol <-> H+ + NADH + alpha-Tolualdehyde in the cytosol. Phenylethylalcohol:NAD+ oxidoreductase (EC 1.1.1.1), encoded by MGYG000316425_5_1666_2697.
- NAD + Tyrosol <-> H+ + NADH + 4-Hydroxyphenylacetaldehyde in the cytosol. 4-Hydroxyphenylethanol:NAD+ oxidoreductase (EC 1.1.1.1), encoded by MGYG000316425_5_1666_2697.

1,3-dimethylbenzene degradation to 3-methylbenzoate
- NAD + 2-phenylethanol <-> H+ + NADH + alpha-Tolualdehyde in the cytosol. Phenylethylalcohol:NAD+ oxidoreductase (EC 1.1.1.1), encoded by MGYG000316425_5_1666_2697.
- NAD + Tyrosol <-> H+ + NADH + 4-Hydroxyphenylacetaldehyde in the cytosol. 4-Hydroxyphenylethanol:NAD+ oxidoreductase (EC 1.1.1.1), encoded by MGYG000316425_5_1666_2697.

1,4-dimethylbenzene degradation to 4-methylbenzoate
- NAD + 2-phenylethanol <-> H+ + NADH + alpha-Tolualdehyde in the cytosol. Phenylethylalcohol:NAD+ oxidoreductase (EC 1.1.1.1), encoded by MGYG000316425_5_1666_2697.
- NAD + Tyrosol <-> H+ + NADH + 4-Hydroxyphenylacetaldehyde in the cytosol. 4-Hydroxyphenylethanol:NAD+ oxidoreductase (EC 1.1.1.1), encoded by MGYG000316425_5_1666_2697.

3-chlorotoluene degradation II
- NAD + 2-phenylethanol <-> H+ + NADH + alpha-Tolualdehyde in the cytosol. Phenylethylalcohol:NAD+ oxidoreductase (EC 1.1.1.1), encoded by MGYG000316425_5_1666_2697.
- NAD + Tyrosol <-> H+ + NADH + 4-Hydroxyphenylacetaldehyde in the cytosol. 4-Hydroxyphenylethanol:NAD+ oxidoreductase (EC 1.1.1.1), encoded by MGYG000316425_5_1666_2697.

2,5-xylenol and 3,5-xylenol degradation
- NAD + 2-phenylethanol <-> H+ + NADH + alpha-Tolualdehyde in the cytosol. Phenylethylalcohol:NAD+ oxidoreductase (EC 1.1.1.1), encoded by MGYG000316425_5_1666_2697.
- NAD + Tyrosol <-> H+ + NADH + 4-Hydroxyphenylacetaldehyde in the cytosol. 4-Hydroxyphenylethanol:NAD+ oxidoreductase (EC 1.1.1.1), encoded by MGYG000316425_5_1666_2697.

toluene degradation to benzoate
- NAD + 2-phenylethanol <-> H+ + NADH + alpha-Tolualdehyde in the cytosol. Phenylethylalcohol:NAD+ oxidoreductase (EC 1.1.1.1), encoded by MGYG000316425_5_1666_2697.
- NAD + Tyrosol <-> H+ + NADH + 4-Hydroxyphenylacetaldehyde in the cytosol. 4-Hydroxyphenylethanol:NAD+ oxidoreductase (EC 1.1.1.1), encoded by MGYG000316425_5_1666_2697.

8-amino-7-oxononanoate biosynthesis I
- H+ + L-Alanine + Pimeloyl-CoA -> CoA + CO2 + 8-Amino-7-oxononanoate in the cytosol. 6-Carboxyhexanoyl-CoA:L-alanine C-carboxyhexanoyltransferase (decarboxylating) (EC 2.3.1.47), encoded by MGYG000316425_9_8061_7003.

8-amino-7-oxononanoate biosynthesis III
- H+ + L-Alanine + Pimeloyl-CoA -> CoA + CO2 + 8-Amino-7-oxononanoate in the cytosol. 6-Carboxyhexanoyl-CoA:L-alanine C-carboxyhexanoyltransferase (decarboxylating) (EC 2.3.1.47), encoded by MGYG000316425_9_8061_7003.

8-amino-7-oxononanoate biosynthesis II
- H+ + L-Alanine + Pimeloyl-CoA -> CoA + CO2 + 8-Amino-7-oxononanoate in the cytosol. 6-Carboxyhexanoyl-CoA:L-alanine C-carboxyhexanoyltransferase (decarboxylating) (EC 2.3.1.47), encoded by MGYG000316425_9_8061_7003.

8-amino-7-oxononanoate biosynthesis IV
- H+ + L-Alanine + Pimeloyl-CoA -> CoA + CO2 + 8-Amino-7-oxononanoate in the cytosol. 6-Carboxyhexanoyl-CoA:L-alanine C-carboxyhexanoyltransferase (decarboxylating) (EC 2.3.1.47), encoded by MGYG000316425_9_8061_7003.

Transport, chloroplast
- H2O [cytosol] + ATP [cytosol] + Na+ [cytosol] -> ADP [cytosol] + Phosphate [cytosol] + H+ [cytosol] + Na+ [extracellular space]. Na(+)-transporting ATPase (EC 3.6.3.7, 7.2.2.1, 7.2.2.3), encoded by MGYG000316425_20_15798_13189.

pyruvate fermentation to butanoate
- H+ + Acetyl-CoA + CO2 + 2 Reducedferredoxin <-> CoA + Pyruvate + 2 Oxidizedferredoxin in the cytosol. pyruvate ferredoxin oxidoreductase (EC 1.2.7.1), no gene assigned.